AGORA2 Staphylococcus aureus M0213: Cell wall biosynthesis
Organism: Staphylococcus aureus M0213
74 reactions and 32 genes.

1. CDP-glycerol polyglycerophosphate glycerophosphotransferase (CDPGLYCGPT)
   N-Acetyl-beta-D-mannosaminyl-1,4-N-acetyl-D- glucosaminyldiphosphoundecaprenol + 45 CDPglycerol <-> 45 CMP + 45 H+ + Prenol-45n teichoic acid  (cytosol)
   Genes: B955_RS11200 and unknown gene

2. D-alanine-polyphosphoribitol ligase (ALAPGPL)
   45 D-alanine + 45 ATP + Prenol-45n teichoic acid -> 45 AMP + 45 H2O + 45 Diphosphate + Prenol-45n teichoic acid-alanine substituted  (cytosol)
   Genes: B955_RS12535 and B955_RS12540 and B955_RS12545 and B955_RS12530

3. Teichoic acid D-alanine substituted export (TECAAE)
   Peptidoglycan polymer (n-1 subunits) + Prenol-45n teichoic acid-alanine substituted <-> glycerol teichoic acid (n=45), linked, D-ala substituted + Undecaprenyl phosphate  (cytosol)
   Genes: (B955_RS17275 or B955_RS11190) and (B955_RS11195 or B955_RS17270)

4. UDP-N-acetylglucosamine:undecaprenylphosphate N-acetylglucosamine -1-phosphate transferase (ACGAMT), EC 2.7.8.33
   UDP-N-acetyl-alpha-D-glucosamine(2-) + Undecaprenyl phosphate -> UMP + Undecaprenyl diphospho N-acetyl-glucosamine  (cytosol)
   Genes: B955_RS11735

5. Minor teichoic acid synthesis (n=30) (TECA4S)
   H2O + 30 UDP-N-acetyl-D-galactosamine(2-) + 30 UDPglucose <-> minor teichoic acid (acetylgalactosamine glucose phosphate, n=30) + 30 UDP + 30 UMP  (cytosol)

6. teichuronic acid n=45 unlinked GalNAc-GlcA repeated (TEICH45)
   45 UDP-N-acetyl-D-galactosamine(2-) + 45 UDP-D-glucuronate <-> 45 H+ + teichuronic acid (GlcA + GalNac, 45 repeating unit) + 45 UDP + 45 UMP  (cytosol)
   Genes: unknown genes and B955_RS08785 and unknown gene

7. phospho-N-acetylmuramoyl-pentapeptide-transferase (gamma-glutamate) (PAPPT2), EC 2.7.8.13
   UDP-N-acetylmuramoyl-L-alanyl-gamma-D-glutamyl-L-lysyl-D-alanyl-D-alanine + Undecaprenyl phosphate -> Undecaprenyl-diphospho-N-acetylmuramoyl-L-alanyl-gamma-D-glutamyl-L-lysyl-D-alanyl-D-alanine + UMP  (cytosol)
   Genes: B955_RS13760

8. UDP-N-acetylglucosamine-N-acetylmuramyl-(pentapeptide)pyrophosphoryl-undecaprenol N-acetylglucosamine transferase (UAGPT2), EC 2.4.1.227
   Undecaprenyl-diphospho-N-acetylmuramoyl-L-alanyl-gamma-D-glutamyl-L-lysyl-D-alanyl-D-alanine + UDP-N-acetyl-alpha-D-glucosamine(2-) -> H+ + Undecaprenyl-diphospho-N-acetylmuramoyl-(N-acetylglucosamine)-L-alanyl-gamma-D-glutamyl-L-lysyl-D-alanyl-D-alanine + UDP  (cytosol)
   Genes: B955_RS14930

9. glutamine synthetase (uaaGgla) (GLNSP2), EC 6.3.1.2
   ATP + Ammonium + Undecaprenyl-diphospho-N-acetylmuramoyl-(N-acetylglucosamine)-L-alanyl-gamma-D-glutamyl-L-lysyl-D-alanyl-D-alanine -> ADP + H+ + phosphate + Undecaprenyl-diphospho-N-acetylmuramoyl-(N-acetylglucosamine)-L-alanyl-D-isoglutaminyl-L-lysyl-D-alanyl-D-alanine  (cytosol)
   Genes: B955_RS14390

10. phospho-N-acetylmuramoyl-pentapeptide-transferase (meso-2,6-diaminopimelate) (PAPPT3), EC 2.7.8.13
   Undecaprenyl phosphate + UDP-N-acetylmuramoyl-L-alanyl-D-glutamyl-meso-2,6-diaminopimeloyl-D-alanyl-D-alanine -> Undecaprenyl-diphospho-N-acetylmuramoyl-L-alanyl-D-glutamyl-meso-2,6-diaminopimeloyl-D-alanyl-D-alanine + UMP  (cytosol)
   Genes: B955_RS13760

11. UDP-N-acetylglucosamine-N-acetylmuramyl-(pentapeptide)pyrophosphoryl-undecaprenol N-acetylglucosamine transferase (UAGPT3), EC 2.4.1.227
   UDP-N-acetyl-alpha-D-glucosamine(2-) + Undecaprenyl-diphospho-N-acetylmuramoyl-L-alanyl-D-glutamyl-meso-2,6-diaminopimeloyl-D-alanyl-D-alanine -> H+ + Undecaprenyl-diphospho-N-acetylmuramoyl-(N-acetylglucosamine)-L-ala-D-glu-meso-2,6-diaminopimeloyl-D-ala-D-ala + UDP  (cytosol)
   Genes: B955_RS14930

12. glutamine synthetase (uaagmda) (GLNSP3), EC 6.3.1.2
   ATP + Ammonium + Undecaprenyl-diphospho-N-acetylmuramoyl-(N-acetylglucosamine)-L-ala-D-glu-meso-2,6-diaminopimeloyl-D-ala-D-ala -> ADP + H+ + phosphate + Undecaprenyl-diphospho-N-acetylmuramoyl-(N-acetylglucosamine)-L-alanyl-D-glutaminyl-meso-2,6-diaminopimeloyl-D-alanyl-D-alanine  (cytosol)
   Genes: B955_RS14390

13. Peptidoglycan subunit synthesis (PEPGLY)
   Peptidoglycan polymer (n-1 subunits) + H+ + Undecaprenyl-diphospho-N-acetylmuramoyl-(N-acetylglucosamine)-L-ala-D-glu-meso-2,6-diaminopimeloyl-D-ala-D-ala -> Peptidoglycan polymer (n subunits) + CO2 + Undecaprenyl diphosphate  (cytosol)
   Genes: B955_RS15080 or B955_RS16430

14. undecaprenyl-diphosphatase (UDCPDP), EC 3.6.1.27
   H2O + Undecaprenyl diphosphate -> H+ + phosphate + Undecaprenyl phosphate  (cytosol)
   Genes: B955_RS11420

15. Teichoic acid glucose substituted export (TECAGE)
   Peptidoglycan polymer (n-1 subunits) + Prenol-45n teichoic acid-glucose substituted <-> glycerol teichoic acid (n=45), linked, glucose substituted + Undecaprenyl phosphate  (cytosol)
   Genes: (B955_RS11195 or B955_RS17270) and (B955_RS11190 or B955_RS17275)

16. Teichoic acid unsubstituted export (TECAUE)
   Peptidoglycan polymer (n-1 subunits) + Prenol-45n teichoic acid <-> glycerol teichoic acid (n=45), linked, unsubstituted + Undecaprenyl phosphate  (cytosol)
   Genes: (B955_RS17275 or B955_RS11190) and (B955_RS17270 or B955_RS11195)

17. Polyglycerol-phosphate alpha-glucosyltransferase (PGPGT)
   Prenol-45n teichoic acid + 45 UDPglucose <-> 45 H+ + Prenol-45n teichoic acid-glucose substituted + 45 UDP  (cytosol)
   Genes: B955_RS10835 or B955_RS17960 or B955_RS10840

18. glucosamine-1-phosphate N-acetyltransferase (G1PACT), EC 2.3.1.157
   Acetyl-CoA + D-Glucosamine 1-phosphate -> N-Acetyl-D-glucosamine 1-phosphate + CoA + H+  (cytosol)
   Genes: 1224922.3.1308_5_4.peg

19. glutamine synthetase (uaaAgld) (GLNSP1), EC 6.3.1.2
   ATP + Ammonium + Undecaprenyl-diphospho-N-acetylmuramoyl-(N-acetylglucosamine)-L-alanyl-D-glutamyl-L-lysyl-D-alanyl-D-alanine -> ADP + H+ + phosphate + Undecaprenyl-diphospho-N-acetylmuramoyl-(N-acetylglucosamine)-L-alanyl-D-glutaminyl-L-lysyl-D-alanyl-D-alanine  (cytosol)
   Genes: B955_RS14390

20. Hexadecanoyl(palmitoyl)-glycerol-3-phosphate O-acyltransferase (HDG3PACT)
   Glycerol 3-phosphate + fa6coa,Iso-C16:0 CoA Isohexadecanoyl-CoA <-> 1-hexadecanoyl-sn-glycerol 3-phosphate + CoA  (cytosol)
   Genes: B955_RS13990 and B955_RS14615

21. isoheptadecanoyl-UDP-glucosyltransferase (monoglucosyl) (IHDUDPMG)
   1,2-Diisoheptadecanoyl-sn-glycerol + UDPglucose <-> H+ + Monoglucosyl-1,2 diisoheptadecanoylglycerol + UDP  (cytosol)
   Genes: B955_RS12945

22. isoheptadecanoyl-UDP-glucosyltransferase (diglucosyl) (IHDUDPG)
   Monoglucosyl-1,2 diisoheptadecanoylglycerol + UDPglucose <-> Diglucosyl-1,2 diisoheptadecanoylglycerol + H+ + UDP  (cytosol)
   Genes: B955_RS12945

23. isoheptadecanoyl-lipoteichoic acid synthesis (n=24), linked, unsubstituted (TECA1SI17), EC 2.7.8.12
   24 CDPglycerol + Diglucosyl-1,2 diisoheptadecanoylglycerol <-> 24 CMP + 24 H+ + Isoheptadecanoyllipoteichoic acid (n=24), linked, unsubstituted  (cytosol)

24. Isoheptadecanoyl-lipoteichoic acid synthesis n=24 linked glucose substituted (TECA2SI17)
   Isoheptadecanoyllipoteichoic acid (n=24), linked, unsubstituted + 24 UDPglucose <-> 24 H+ + Isoheptadecanoyllipoteichoic acid (n=24), linked, glucose substituted + 24 UDP  (cytosol)
   Genes: B955_RS10840 or B955_RS10835 or B955_RS17960

25. Isoheptadecanoyl-lipoteichoic acid synthesis n=24 unlinked D-alanine substituted (TECA3SI17)
   24 D-alanine + 24 ATP + Isoheptadecanoyllipoteichoic acid (n=24), linked, unsubstituted -> 24 AMP + 24 H2O + Isoheptadecanoyllipoteichoic acid (n=24), linked, D-alanine substituted + 24 Diphosphate  (cytosol)
   Genes: B955_RS12545

26. isoheptadecanoyl-lipoteichoic acid synthesis (n=24), linked, N-acetylglucosamine substituted (TECA5SI17), EC 2.7.8.-
   Isoheptadecanoyllipoteichoic acid (n=24), linked, unsubstituted + 24 UDP-N-acetyl-alpha-D-glucosamine(2-) <-> 24 H+ + Isoheptadecanoyllipoteichoic acid (n=24), linked, N-acetyl-D-glucosamine + 24 UDP  (cytosol)
   Genes: B955_RS11735

27. isopentadecanoyl-UDP-glucosyltransferase (monoglucosyl) (IPDUDPMG)
   1,2-Diisopentadecanoyl-sn-glycerol + UDPglucose <-> H+ + Monoglucosyl-1,2 diisopentadecanoylglycerol + UDP  (cytosol)
   Genes: B955_RS12945

28. isopentadecanoyl-UDP-glucosyltransferase (diglucosyl) (IPDUDPG)
   Monoglucosyl-1,2 diisopentadecanoylglycerol + UDPglucose <-> Diglucosyl-1,2 diisopentadecanoylglycerol + H+ + UDP  (cytosol)
   Genes: B955_RS12945

29. isotetradecanoyl-UDP-glucosyltransferase (monoglucosyl) (ITDUDPMG)
   1,2-Diisotetradecanoyl-sn-glycerol + UDPglucose <-> H+ + Monoglucosyl-1,2 diisotetradecanoylglycerol + UDP  (cytosol)
   Genes: B955_RS12945

30. isotetradecanoyl-UDP-glucosyltransferase (diglucosyl) (ITDUDPG)
   Monoglucosyl-1,2 diisotetradecanoylglycerol + UDPglucose <-> Diglucosyl-1,2 diisotetradecanoylglycerol + H+ + UDP  (cytosol)
   Genes: B955_RS12945

31. isohexadecanoyl-UDP-glucosyltransferase (monoglucosyl) (IXDUDPMG)
   1,2-Diisohexadecanoyl-sn-glycerol + UDPglucose <-> H+ + Monoglucosyl-1,2 diisohexadecanoylglycerol + UDP  (cytosol)
   Genes: B955_RS12945

32. isohexadecanoyl-UDP-glucosyltransferase (diglucosyl) (IXDUDPG)
   Monoglucosyl-1,2 diisohexadecanoylglycerol + UDPglucose <-> Diglucosyl-1,2 diisohexadecanoylglycerol + H+ + UDP  (cytosol)
   Genes: B955_RS12945

33. Myristoyl-UDP-glucosyltransferase monoglucosyl (MUDPMGT)
   1,2-Diacyl-sn-glycerol (ditetradecanoyl, n-C14:0) + UDPglucose <-> H+ + Monoglucosyl-1,2 dimyristoylglycerol + UDP  (cytosol)
   Genes: B955_RS12945

34. Myristoyl-UDP-glucosyltransferase diglucosyl (MUDPDGT)
   Monoglucosyl-1,2 dimyristoylglycerol + UDPglucose <-> Diglucosyl-1,2 dimyristoylglycerol + H+ + UDP  (cytosol)
   Genes: B955_RS12945

35. phosphoglucosamine mutase (PGAMT), EC 5.4.2.10
   D-Glucosamine 1-phosphate <-> D-Glucosamine 6-phosphate  (cytosol)
   Genes: 1224922.3.295_3.peg or 1224922.3.625_3.peg

36. Palmitoyl-UDP-glucosyltransferase monoglucosyl (PUDPMGT)
   1,2-Diacyl-sn-glycerol (dihexadecanoyl, n-C16:0) + UDPglucose <-> H+ + Monoglucosyl-1,2 dipalmitoylglycerol + UDP  (cytosol)
   Genes: B955_RS12945

37. Palmitoyl-UDP-glucosyltransferase diglucosyl (PUDPDGT)
   Monoglucosyl-1,2 dipalmitoylglycerol + UDPglucose <-> Diglucosyl-1,2 dipalmitoylglycerol + H+ + UDP  (cytosol)
   Genes: B955_RS12945

38. Stearoyl-glycerol-3-phosphate O-acyltransferase (SGAT)
   Glycerol 3-phosphate + Stearoyl-CoA (n-C18:0CoA) -> 1-octadecanoyl-sn-glycerol 3-phosphate + CoA  (cytosol)
   Genes: B955_RS14615 and B955_RS13990

39. Stearoyl-UDP-glucosyltransferase monoglucosyl (SUDPMGT)
   1,2-Diacyl-sn-glycerol (dioctadecanoyl, n-C18:0) + UDPglucose -> H+ + Monoglucosyl-1,2 distearoylglycerol + UDP  (cytosol)
   Genes: B955_RS12945

40. Stearoyl-UDP-glucosyltransferase diglucosyl (SUDPDGT)
   Monoglucosyl-1,2 distearoylglycerol + UDPglucose -> Diglucosyl-1,2 distearoylglycerol + H+ + UDP  (cytosol)
   Genes: B955_RS12945

41. stearoyl-lipoteichoic acid synthesis (n=24), linked, unsubstituted (TECA1S180), EC 2.7.8.12
   24 CDPglycerol + Diglucosyl-1,2 distearoylglycerol <-> 24 CMP + 24 H+ + Stearoyllipoteichoic acid (n=24), linked, unsubstituted  (cytosol)

42. Stearoyl-lipoteichoic acsd synthesis n=24 linked glucose substituted (TECA2S180)
   Stearoyllipoteichoic acid (n=24), linked, unsubstituted + 24 UDPglucose <-> 24 H+ + Stearoyllipoteichoic acid (n=24), linked, glucose substituted + 24 UDP  (cytosol)
   Genes: B955_RS17960 or B955_RS10835 or B955_RS10840

43. Stearoyl-lipoteichoic acid synthesis n=24 unlinked D-alanine substituted (TECA3S180)
   24 D-alanine + 24 ATP + Stearoyllipoteichoic acid (n=24), linked, unsubstituted -> 24 AMP + 24 H2O + 24 Diphosphate + Stearoyllipoteichoic acid (n=24), linked, D-alanine substituted  (cytosol)
   Genes: B955_RS12545

44. stearoyl-lipoteichoic acid synthesis (n=24), linked, N-acetylglucosamine substituted (TECA5S180), EC 2.7.8.-
   Stearoyllipoteichoic acid (n=24), linked, unsubstituted + 24 UDP-N-acetyl-alpha-D-glucosamine(2-) <-> 24 H+ + Stearoyllipoteichoic acid (n=24), linked, N-acetyl-D-glucosamine + 24 UDP  (cytosol)
   Genes: B955_RS11735

45. Tetradecanoyl-CoA(myristoyl)-glycerol-3-phosphate O-acyltransferase (TDG3PACT)
   Glycerol 3-phosphate + Tetradecanoyl-CoA (n-C14:0CoA) <-> 1-tetradecanoyl-sn-glycerol 3-phosphate + CoA  (cytosol)
   Genes: B955_RS14615 and B955_RS13990

46. anteisoheptadecanoyl-lipoteichoic acid synthesis (n=24), linked, unsubstituted (TECA1SAI17), EC 2.7.8.12
   24 CDPglycerol + Diglucosyl-1,2 dianteisoheptadecanoylglycerol <-> Anteisoheptadecanoyllipoteichoic acid (n=24), linked, unsubstituted + 24 CMP + 24 H+  (cytosol)

47. Anteisoheptadecanoyl-lipoteichoic acid synthesis n=24 linked glucose substituted (TECA2SAI17)
   Anteisoheptadecanoyllipoteichoic acid (n=24), linked, unsubstituted + 24 UDPglucose <-> Anteisoheptadecanoyllipoteichoic acid (n=24), linked, glucose substituted + 24 H+ + 24 UDP  (cytosol)
   Genes: B955_RS10835 or B955_RS17960 or B955_RS10840

48. Anteisoheptadecanoyl-lipoteichoic acid synthesis n=24 unlinked D-alanine substituted (TECA3SAI17)
   Anteisoheptadecanoyllipoteichoic acid (n=24), linked, unsubstituted + 24 D-alanine + 24 ATP -> Anteisoheptadecanoyllipoteichoic acid (n=24), linked, D-alanine substituted + 24 AMP + 24 H2O + 24 Diphosphate  (cytosol)
   Genes: B955_RS12545

49. anteisoheptadecanoyl-lipoteichoic acid synthesis (n=24), linked, N-acetylglucosamine substituted (TECA5SAI17), EC 2.7.8.-
   Anteisoheptadecanoyllipoteichoic acid (n=24), linked, unsubstituted + 24 UDP-N-acetyl-alpha-D-glucosamine(2-) <-> Anteisoheptadecanoyllipoteichoic acid (n=24), linked, N-acetyl-D-glucosamine + 24 H+ + 24 UDP  (cytosol)
   Genes: B955_RS11735

50. Myristoyl-lipoteichoic acid synthesis n=24 linked glucose substituted (TECA2S140)
   Myristoyllipoteichoic acid (n=24), linked, unsubstituted + 24 UDPglucose <-> 24 H+ + Myristoyllipoteichoic acid (n=24), linked, glucose substituted + 24 UDP  (cytosol)
   Genes: B955_RS10840 or B955_RS10835 or B955_RS17960

51. Palmitoyl-lipoteichoic acid synthesis n=24 linked glucose substituted (TECA2S160)
   Palmitoyllipoteichoic acid (n=24), linked, unsubstituted + 24 UDPglucose <-> 24 H+ + Palmitoyllipoteichoic acid (n=24), linked, glucose substituted + 24 UDP  (cytosol)
   Genes: B955_RS10835 or B955_RS17960 or B955_RS10840

52. Anteisopentadecanoyl-lipoteichoic acid synthesis n=24 linked glucose substituted (TECA2SAI15)
   Anteisopentadecanoyllipoteichoic acid (n=24), linked, unsubstituted + 24 UDPglucose <-> Anteisopentadecanoyllipoteichoic acid (n=24), linked, glucose substituted + 24 H+ + 24 UDP  (cytosol)
   Genes: B955_RS17960 or B955_RS10835 or B955_RS10840

53. Isotetradecanoyl-lipoteichoic acid synthesis n=24 linked glucose substituted (TECA2SI14)
   Isotetradecanoyllipoteichoic acid (n=24), linked, unsubstituted + 24 UDPglucose <-> 24 H+ + Isotetradecanoyllipoteichoic acid (n=24), linked, glucose substituted + 24 UDP  (cytosol)
   Genes: B955_RS17960 or B955_RS10835 or B955_RS10840

54. Isopentadecanoyl-lipoteichoic acid synthesis n=24 linked glucose substituted (TECA2SI15)
   Isopentadecanoyllipoteichoic acid (n=24), linked, unsubstituted + 24 UDPglucose <-> 24 H+ + Isopentadecanoyllipoteichoic acid (n=24), linked, glucose substituted + 24 UDP  (cytosol)
   Genes: B955_RS10835 or B955_RS17960 or B955_RS10840

55. Isohexadecanoyl-lipoteichoic acid synthesis n=24 linked glucose substituted (TECA2SI16)
   Isohexadecanoyllipoteichoic acid (n=24), linked, unsubstituted + 24 UDPglucose <-> 24 H+ + Isohexadecanoyllipoteichoic acid (n=24), linked, glucose substituted + 24 UDP  (cytosol)
   Genes: B955_RS10840 or B955_RS10835 or B955_RS17960

56. Myristoyl-lipoteichoic acid synthesis n=24 unlinked D-alanine substituted (TECA3S140)
   24 D-alanine + 24 ATP + Myristoyllipoteichoic acid (n=24), linked, unsubstituted -> 24 AMP + 24 H2O + Myristoyllipoteichoic acid (n=24), linked, D-alanine substituted + 24 Diphosphate  (cytosol)
   Genes: B955_RS12545

57. Palmitoyl-lipoteichoic acid synthesis n=24 unlinked D-alanine substituted (TECA3S160)
   24 D-alanine + 24 ATP + Palmitoyllipoteichoic acid (n=24), linked, unsubstituted -> 24 AMP + 24 H2O + Palmitoyllipoteichoic acid (n=24), linked, D-alanine substituted + 24 Diphosphate  (cytosol)
   Genes: B955_RS12545

58. Anteisopentadecanoyl-lipoteichoic acid synthesis n=24 unlinked D-alanine substituted (TECA3SAI15)
   Anteisopentadecanoyllipoteichoic acid (n=24), linked, unsubstituted + 24 D-alanine + 24 ATP -> Anteisopentadecanoyllipoteichoic acid (n=24), linked, D-alanine substituted + 24 AMP + 24 H2O + 24 Diphosphate  (cytosol)
   Genes: B955_RS12545

59. Isotetradecanoyl-lipoteichoic acid synthesis n=24 unlinked D-alanine substituted (TECA3SI14)
   24 D-alanine + 24 ATP + Isotetradecanoyllipoteichoic acid (n=24), linked, unsubstituted -> 24 AMP + 24 H2O + Isotetradecanoyllipoteichoic acid (n=24), linked, D-alanine substituted + 24 Diphosphate  (cytosol)
   Genes: B955_RS12545

60. Isopentadecanoyl-lipoteichoic acid synthesis n=24 unlinked D-alanine substituted (TECA3SI15)
   24 D-alanine + 24 ATP + Isopentadecanoyllipoteichoic acid (n=24), linked, unsubstituted -> 24 AMP + 24 H2O + Isopentadecanoyllipoteichoic acid (n=24), linked, D-alanine substituted + 24 Diphosphate  (cytosol)
   Genes: B955_RS12545

61. Isohexadecanoyl-lipoteichoic acid synthesis n=24 unlinked D-alanine substituted (TECA3SI16)
   24 D-alanine + 24 ATP + Isohexadecanoyllipoteichoic acid (n=24), linked, unsubstituted -> 24 AMP + 24 H2O + Isohexadecanoyllipoteichoic acid (n=24), linked, D-alanine substituted + 24 Diphosphate  (cytosol)
   Genes: B955_RS12545

62. myristoyl-lipoteichoic acid synthesis (n=24), linked, N-acetylglucosamine substituted (TECA5S140), EC 2.7.8.-
   Myristoyllipoteichoic acid (n=24), linked, unsubstituted + 24 UDP-N-acetyl-alpha-D-glucosamine(2-) <-> 24 H+ + Myristoyllipoteichoic acid (n=24), linked, N-acetyl-D-glucosamine + 24 UDP  (cytosol)
   Genes: B955_RS11735

63. palmitoyl-lipoteichoic acid synthesis (n=24), linked, N-acetylglucosamine substituted (TECA5S160), EC 2.7.8.-
   Palmitoyllipoteichoic acid (n=24), linked, unsubstituted + 24 UDP-N-acetyl-alpha-D-glucosamine(2-) <-> 24 H+ + Palmitoyllipoteichoic acid (n=24), linked, N-acetyl-D-glucosamine + 24 UDP  (cytosol)
   Genes: B955_RS11735

64. anteisopentadecanoyl-lipoteichoic acid synthesis (n=24), linked, N-acetylglucosamine substituted (TECA5SAI15), EC 2.7.8.-
   Anteisopentadecanoyllipoteichoic acid (n=24), linked, unsubstituted + 24 UDP-N-acetyl-alpha-D-glucosamine(2-) <-> Anteisopentadecanoyllipoteichoic acid (n=24), linked, N-acetyl-D-glucosamine + 24 H+ + 24 UDP  (cytosol)
   Genes: B955_RS11735

65. isotetradecanoyl-lipoteichoic acid synthesis (n=24), linked, N-acetylglucosamine substituted (TECA5SI14), EC 2.7.8.-
   Isotetradecanoyllipoteichoic acid (n=24), linked, unsubstituted + 24 UDP-N-acetyl-alpha-D-glucosamine(2-) <-> 24 H+ + Isotetradecanoyllipoteichoic acid (n=24), linked, N-acetyl-D-glucosamine + 24 UDP  (cytosol)
   Genes: B955_RS11735

66. isopentadecanoyl-lipoteichoic acid synthesis (n=24), linked, N-acetylglucosamine substituted (TECA5SI15), EC 2.7.8.-
   Isopentadecanoyllipoteichoic acid (n=24), linked, unsubstituted + 24 UDP-N-acetyl-alpha-D-glucosamine(2-) <-> 24 H+ + Isopentadecanoyllipoteichoic acid (n=24), linked, N-acetyl-D-glucosamine + 24 UDP  (cytosol)
   Genes: B955_RS11735

67. isohexadecanoyl-lipoteichoic acid synthesis (n=24), linked, N-acetylglucosamine substituted (TECA5SI16), EC 2.7.8.-
   Isohexadecanoyllipoteichoic acid (n=24), linked, unsubstituted + 24 UDP-N-acetyl-alpha-D-glucosamine(2-) <-> 24 H+ + Isohexadecanoyllipoteichoic acid (n=24), linked, N-acetyl-D-glucosamine + 24 UDP  (cytosol)
   Genes: B955_RS11735

68. UDP-N-acetylenolpyruvoylglucosamine reductase (UAPGR), EC 1.1.1.158
   H+ + NADPH + UDP-N-acetyl-3-O-(1-carboxyvinyl)-D-glucosamine -> NADP+ + UDP-N-acetylmuramate  (cytosol)
   Genes: B955_RS11690

69. UDP-N-acetylmuramoyl-L-alanine synthetase (UAMAS), EC 6.3.2.8
   L-alanine + ATP + UDP-N-acetylmuramate -> ADP + H+ + phosphate + UDP-N-acetylmuramoyl-L-alanine  (cytosol)
   Genes: B955_RS16480

70. UDP-N-acetylmuramoyl-L-alanyl-D-glutamate synthetase (UAMAGS), EC 6.3.2.9
   ATP + D-Glutamate + UDP-N-acetylmuramoyl-L-alanine -> ADP + H+ + phosphate + UDP-N-acetylmuramoyl-L-alanyl-D-glutamate  (cytosol)
   Genes: B955_RS13765

71. UDP-N-acetylmuramoyl-L-alanyl-D-glutamyl-meso-2,6-diaminopimelate synthetase (UAAGDS), EC 6.3.2.13
   meso-2,6-Diaminoheptanedioate + ATP + UDP-N-acetylmuramoyl-L-alanyl-D-glutamate -> ADP + H+ + phosphate + UDP-N-acetylmuramoyl-L-alanyl-D-gamma-glutamyl-meso-2,6-diaminopimelate  (cytosol)

72. UDP-N-acetylmuramoyl-L-alanyl-D-glutamyl-meso-2,6-diaminopimeloyl-D-alanyl-D-alanine synthetase (UGMDDS), EC 6.3.2.15
   D-Alanyl-D-alanine + ATP + UDP-N-acetylmuramoyl-L-alanyl-D-gamma-glutamyl-meso-2,6-diaminopimelate -> ADP + H+ + phosphate + UDP-N-acetylmuramoyl-L-alanyl-D-glutamyl-meso-2,6-diaminopimeloyl-D-alanyl-D-alanine  (cytosol)

73. Undecaprenyl diphosphate synthase (UDCPDPS), EC 2.5.1.31
   Farnesyl diphosphate + 8 Isopentenyl diphosphate -> 8 Diphosphate + Undecaprenyl diphosphate  (cytosol)
   Genes: B955_RS14150

74. URFGTT, EC 2.1.1.-
   2-Octaprenyl-6-methoxy-1,4-benzoquinone + S-Adenosyl-L-methionine -> 2-Octaprenyl-3-methyl-6-methoxy-1,4-benzoquinone + S-Adenosyl-L-homocysteine + H+  (cytosol)
   Genes: 1224922.3.1103_13.peg or 1224922.3.2258_13.peg

Genes: B955_RS11735, B955_RS12535, B955_RS12540, B955_RS12545, B955_RS12530, B955_RS11200, 1224922.3.1308_5_4.peg, B955_RS14390, B955_RS13990, B955_RS14615, B955_RS12945, B955_RS13760, B955_RS15080, B955_RS16430, 1224922.3.295_3.peg, 1224922.3.625_3.peg, B955_RS10835, B955_RS17960, B955_RS10840, B955_RS17275, B955_RS11190, B955_RS11195, B955_RS17270, B955_RS08785, B955_RS14930, B955_RS13765, B955_RS16480, B955_RS11690, B955_RS11420, B955_RS14150, 1224922.3.1103_13.peg, 1224922.3.2258_13.peg